One subsystem of AGORA2 Salmonella enterica subsp enterica serovar Agona str 18 H 07, a genome-scale metabolic model of Salmonella enterica subsp enterica serovar Agona str 18 H 07, version 2.01: 6 reactions and 14 genes.

reaction | equation | compartment | EC | gene rule | PMID
GTP:alpha-D-glucose-1-phosphate guanylyltransferase | D-Glucose 1-phosphate + GTP + H+ → GDP-glucose + Diphosphate | cytosol | - | SA18_RS20715 or WP_000011576.1 | -
CDP-3,6-dideoxy-D-glucose 2-epimerase | CDP-3,6-dideoxy-D-glucose ⇌ CDP-3,6-dideoxy-D-mannose | cytosol | - | SA18_RS24725 | -
ADP:glucose-1-phosphate adenylyltransferase | ADP + D-Glucose 1-phosphate + H+ ⇌ ADP alpha-D-glucoside(2-) + phosphate | cytosol | - | WP_001092269.1 | -
Glucose-1-Phosphate Thymidylyltransferase | dTTP + D-Glucose 1-phosphate + H+ → dTDP-glucose(2-) + Diphosphate | cytosol | 2.7.7.24 | SA18_RS24740 or WP_000857531.1 or SA18_RS17855 or WP_000676080.1 | -
DTDPglucose 4, 6-Dehydratase | dTDP-glucose(2-) → dTDP-4-dehydro-6-deoxy-alpha-D-glucose(2-) + H2O | cytosol | 4.2.1.46 | SA18_RS24735 or WP_000822143.1 or SA18_RS17865 or WP_000697849.1 | -
ATP:D-ribose-5-phosphate 1-phosphotransferase | ATP + alpha-D-Ribose 5-phosphate ⇌ ADP + H+ + D-Ribose 1,5-bisphosphate | cytosol | - | SA18_RS15685 or WP_000068097.1 | -

Genes: SA18_RS20715, WP_000011576.1, SA18_RS24725, WP_001092269.1, SA18_RS24740, WP_000857531.1, SA18_RS17855, WP_000676080.1, SA18_RS15685, WP_000068097.1, SA18_RS24735, WP_000822143.1, SA18_RS17865, WP_000697849.1

Subsystem: Nucleotide sugar metabolism